AGORA2 Stenotrophomonas maltophilia EPM1: Glutathione metabolism
Organism: Stenotrophomonas maltophilia EPM1
10 reactions and 29 genes.

reaction | equation | compartment | EC | gene rule | PMID
5GLUP5T1: (5-Glutamyl)-peptide:amino-acid 5-glutamyltransferase | L-3-Cyanoalanine + L-glutamate + H+ <=> gamma-Glutamyl-beta-cyanoalanine + H2O | cytosol | 2.3.2.2 | EPM1_RS03665 or EPM1_RS12390 or WP_005414401.1 or WP_005412983.1 | -
5GLUP5T2: (5-Glutamyl)-peptide:amino-acid 5-glutamyltransferase | L-3-Cyanoalanine + L-glutamate + 2 H+ => gamma-Glutamyl-3-aminopropiononitrile + CO2 + H2O | cytosol | 2.3.2.2 | WP_005412983.1 or WP_005414401.1 or EPM1_RS03665 or EPM1_RS12390 | -
AMPTASECG: Alanyl Aminopeptidase (Cys-Gly) | L-cysteinylglycine + H2O => L-cysteine + Glycine | cytosol | 3.4.11.1, 3.4.11.2, 3.4.11.23, 3.4.13.-, 3.4.13.18 | (EPM1_RS14470 or EPM1_RS14030) or EPM1_RS17870 or (WP_005412336.1 or EPM1_RS16930) or (EPM1_RS19115 or WP_005411979.1) or EPM1_RS16930 or (WP_005408161.1 or WP_005413568.1) | -
GLUCYS: Gamma-Glutamylcysteine Synthetase | ATP + L-cysteine + L-glutamate => ADP + gamma-L-Glutamyl-L-cysteine + H+ + phosphate | cytosol | 6.3.2.2 | WP_005414465.1 or EPM1_RS03315 | -
GTHS: Glutathione Synthetase | ATP + gamma-L-Glutamyl-L-cysteine + Glycine => ADP + Reduced glutathione + H+ + phosphate | cytosol | 6.3.2.3 | EPM1_RS04755 | -
GOR: Glutathione: 15-HPETE oxidoreductase | 15(S)-HPETE(1-) + 2 Reduced glutathione <=> Oxidized glutathione + H2O + (15S)-15-Hydroxy-5,8,11-cis-13-trans-eicosatetraenoate | cytosol | - | EPM1_RS00220 or K7574_RS02500 [WP_005415112.1] or K7574_RS13535 [WP_005413962.1] or WP_005414958.1 or EPM1_RS07075 or EPM1_RS06865 or K7574_RS13320 [WP_032966917.1] | -
GTHRD: glutathione disulfide reductase | 2 Reduced glutathione + NADP+ <=> Oxidized glutathione + H+ + NADPH | cytosol | 1.8.1.7 | EPM1_RS05775 | -
GTHP: Glutathione Peroxidase | 2 Reduced glutathione + Hydrogen peroxide => Oxidized glutathione + 2 H2O | cytosol | 1.11.1.9 | (EPM1_RS07075 or WP_005414958.1 or EPM1_RS06865 or K7574_RS13320 [WP_032966917.1] or K7574_RS13535 [WP_005413962.1] or EPM1_RS00220 or K7574_RS02500 [WP_005415112.1]) or (K7574_RS13535 [WP_005413962.1] or K7574_RS02500 [WP_005415112.1] or EPM1_RS00220 or EPM1_RS07075 or WP_005414958.1 or EPM1_RS06865 or K7574_RS13320 [WP_032966917.1]) | -
GGTA: Gamma-glutamyltransferase | L-cysteinylglycine + L-glutamate => Reduced glutathione + H2O | cytosol | 2.3.2.2 | WP_005412983.1 or EPM1_RS12390 or EPM1_RS03665 or WP_005414401.1 | -
TPTHOR: trypanothione:hydroperoxide oxidoreductase | N1,N8-Bis(glutathionyl)spermidine + Hydroperoxide <=> H2O + ROH + Trypanothione disulfide | cytosol | - | WP_005414166.1 or ahpC [WP_005408159.1] or EPM1_RS05405 or WP_005412958.1 or K7574_RS05365 [WP_005408443.1] | -

Genes: EPM1_RS03665, EPM1_RS12390, WP_005414401.1, WP_005412983.1, EPM1_RS14470, EPM1_RS14030, EPM1_RS17870, WP_005412336.1, EPM1_RS16930, EPM1_RS19115, WP_005411979.1, WP_005408161.1, WP_005413568.1, WP_005414465.1, EPM1_RS03315, EPM1_RS00220, K7574_RS02500, K7574_RS13535, WP_005414958.1, EPM1_RS07075, EPM1_RS06865, K7574_RS13320, EPM1_RS05775, EPM1_RS04755, WP_005414166.1, ahpC, EPM1_RS05405, WP_005412958.1, K7574_RS05365